One subsystem of The Consensus Genome-Scale Metabolic Model of Yeast (rpazuki/Organisms-Of-Interest), a genome-scale metabolic model of an organism or community that the file does not name: 532 reactions and 34 genes (part 2 of 5).

114. MLCL (1-18:1, 2-16:1, 4-16:1):PC (1-18:0, 2-16:1) acyltransferase, mitochondrial membrane, EC 2.3.1.23
   monolysocardiolipin (1-18:1, 2-16:1, 4-16:1) + phosphatidylcholine (1-18:0, 2-16:1) ⇌ cardiolipin (1-18:1, 2-16:1, 3-16:1, 4-16:1) + 1-acylglycerophosphocholine (18:0)  (mitochondrial membrane)
   Genes: YPR140W
   Evidence: PMID 22345606

115. MLCL (1-18:1, 2-16:1, 4-16:1):PC (1-18:1, 2-16:1) acyltransferase, mitochondrial membrane, EC 2.3.1.23
   monolysocardiolipin (1-18:1, 2-16:1, 4-16:1) + phosphatidylcholine (1-18:1, 2-16:1) ⇌ cardiolipin (1-18:1, 2-16:1, 3-16:1, 4-16:1) + 1-acylglycerophosphocholine (18:1)  (mitochondrial membrane)
   Genes: YPR140W
   Evidence: PMID 22345606

116. MLCL (2-16:1, 3-18:0, 4-16:1):PC (1-18:1, 2-16:1) acyltransferase, mitochondrial membrane, EC 2.3.1.23
   monolysocardiolipin (2-16:1, 3-18:0, 4-16:1) + phosphatidylcholine (1-18:1, 2-16:1) ⇌ cardiolipin (1-16:1, 2-16:1, 3-18:0, 4-16:1) + 1-acylglycerophosphocholine (18:1)  (mitochondrial membrane)
   Genes: YPR140W
   Evidence: PMID 22345606

117. MLCL (2-16:1, 3-18:0, 4-16:1):PC (1-16:0, 2-16:1) acyltransferase, mitochondrial membrane, EC 2.3.1.23
   monolysocardiolipin (2-16:1, 3-18:0, 4-16:1) + phosphatidylcholine (1-16:0, 2-16:1) ⇌ cardiolipin (1-16:1, 2-16:1, 3-18:0, 4-16:1) + 1-acylglycerophosphocholine (16:0)  (mitochondrial membrane)
   Genes: YPR140W
   Evidence: PMID 22345606

118. MLCL (2-16:1, 3-18:0, 4-16:1):PC (1-16:1, 2-16:1) acyltransferase, mitochondrial membrane, EC 2.3.1.23
   monolysocardiolipin (2-16:1, 3-18:0, 4-16:1) + phosphatidylcholine (1-16:1, 2-16:1) ⇌ cardiolipin (1-16:1, 2-16:1, 3-18:0, 4-16:1) + 1-acylglycerophosphocholine (16:1)  (mitochondrial membrane)
   Genes: YPR140W
   Evidence: PMID 22345606

119. MLCL (2-16:1, 3-18:0, 4-16:1):PC (1-18:0, 2-16:1) acyltransferase, mitochondrial membrane, EC 2.3.1.23
   monolysocardiolipin (2-16:1, 3-18:0, 4-16:1) + phosphatidylcholine (1-18:0, 2-16:1) ⇌ cardiolipin (1-16:1, 2-16:1, 3-18:0, 4-16:1) + 1-acylglycerophosphocholine (18:0)  (mitochondrial membrane)
   Genes: YPR140W
   Evidence: PMID 22345606

120. MLCL (2-16:1, 3-18:0, 4-16:1):PC (1-18:0, 2-18:1) acyltransferase, mitochondrial membrane, EC 2.3.1.23
   monolysocardiolipin (2-16:1, 3-18:0, 4-16:1) + phosphatidylcholine (1-18:0, 2-18:1) ⇌ cardiolipin (1-18:1, 2-16:1, 3-18:0, 4-16:1) + 1-acylglycerophosphocholine (18:0)  (mitochondrial membrane)
   Genes: YPR140W
   Evidence: PMID 22345606

121. MLCL (2-16:1, 3-18:0, 4-16:1):PC (1-16:0, 2-18:1) acyltransferase, mitochondrial membrane, EC 2.3.1.23
   monolysocardiolipin (2-16:1, 3-18:0, 4-16:1) + phosphatidylcholine (1-16:0, 2-18:1) ⇌ cardiolipin (1-18:1, 2-16:1, 3-18:0, 4-16:1) + 1-acylglycerophosphocholine (16:0)  (mitochondrial membrane)
   Genes: YPR140W
   Evidence: PMID 22345606

122. MLCL (2-16:1, 3-18:0, 4-16:1):PC (1-16:1, 2-18:1) acyltransferase, mitochondrial membrane, EC 2.3.1.23
   monolysocardiolipin (2-16:1, 3-18:0, 4-16:1) + phosphatidylcholine (1-16:1, 2-18:1) ⇌ cardiolipin (1-18:1, 2-16:1, 3-18:0, 4-16:1) + 1-acylglycerophosphocholine (16:1)  (mitochondrial membrane)
   Genes: YPR140W
   Evidence: PMID 22345606

123. MLCL (2-16:1, 3-18:0, 4-16:1):PC (1-18:1, 2-18:1) acyltransferase, mitochondrial membrane, EC 2.3.1.23
   monolysocardiolipin (2-16:1, 3-18:0, 4-16:1) + phosphatidylcholine (1-18:1, 2-18:1) ⇌ cardiolipin (1-18:1, 2-16:1, 3-18:0, 4-16:1) + 1-acylglycerophosphocholine (18:1)  (mitochondrial membrane)
   Genes: YPR140W
   Evidence: PMID 22345606

124. MLCL (2-16:1, 3-18:1, 4-16:1):PC (1-18:1, 2-16:1) acyltransferase, mitochondrial membrane, EC 2.3.1.23
   monolysocardiolipin (2-16:1, 3-18:1, 4-16:1) + phosphatidylcholine (1-18:1, 2-16:1) ⇌ cardiolipin (1-16:1, 2-16:1, 3-18:1, 4-16:1) + 1-acylglycerophosphocholine (18:1)  (mitochondrial membrane)
   Genes: YPR140W
   Evidence: PMID 22345606

125. MLCL (2-16:1, 3-18:1, 4-16:1):PC (1-16:0, 2-16:1) acyltransferase, mitochondrial membrane, EC 2.3.1.23
   monolysocardiolipin (2-16:1, 3-18:1, 4-16:1) + phosphatidylcholine (1-16:0, 2-16:1) ⇌ cardiolipin (1-16:1, 2-16:1, 3-18:1, 4-16:1) + 1-acylglycerophosphocholine (16:0)  (mitochondrial membrane)
   Genes: YPR140W
   Evidence: PMID 22345606

126. MLCL (2-16:1, 3-18:1, 4-16:1):PC (1-16:1, 2-16:1) acyltransferase, mitochondrial membrane, EC 2.3.1.23
   monolysocardiolipin (2-16:1, 3-18:1, 4-16:1) + phosphatidylcholine (1-16:1, 2-16:1) ⇌ cardiolipin (1-16:1, 2-16:1, 3-18:1, 4-16:1) + 1-acylglycerophosphocholine (16:1)  (mitochondrial membrane)
   Genes: YPR140W
   Evidence: PMID 22345606

127. MLCL (2-16:1, 3-18:1, 4-16:1):PC (1-18:0, 2-16:1) acyltransferase, mitochondrial membrane, EC 2.3.1.23
   monolysocardiolipin (2-16:1, 3-18:1, 4-16:1) + phosphatidylcholine (1-18:0, 2-16:1) ⇌ cardiolipin (1-16:1, 2-16:1, 3-18:1, 4-16:1) + 1-acylglycerophosphocholine (18:0)  (mitochondrial membrane)
   Genes: YPR140W
   Evidence: PMID 22345606

128. MLCL (1-16:1, 2-16:1, 4-16:1):PC (1-16:0, 2-18:1) acyltransferase, mitochondrial membrane, EC 2.3.1.23
   monolysocardiolipin (1-16:1, 2-16:1, 4-16:1) + phosphatidylcholine (1-16:0, 2-18:1) ⇌ cardiolipin (1-16:1, 2-16:1, 3-18:1, 4-16:1) + 1-acylglycerophosphocholine (16:0)  (mitochondrial membrane)
   Genes: YPR140W
   Evidence: PMID 22345606

129. MLCL (1-16:1, 2-16:1, 4-16:1):PC (1-16:1, 2-18:1) acyltransferase, mitochondrial membrane, EC 2.3.1.23
   monolysocardiolipin (1-16:1, 2-16:1, 4-16:1) + phosphatidylcholine (1-16:1, 2-18:1) ⇌ cardiolipin (1-16:1, 2-16:1, 3-18:1, 4-16:1) + 1-acylglycerophosphocholine (16:1)  (mitochondrial membrane)
   Genes: YPR140W
   Evidence: PMID 22345606

130. MLCL (1-16:1, 2-16:1, 4-16:1):PC (1-18:0, 2-18:1) acyltransferase, mitochondrial membrane, EC 2.3.1.23
   monolysocardiolipin (1-16:1, 2-16:1, 4-16:1) + phosphatidylcholine (1-18:0, 2-18:1) ⇌ cardiolipin (1-16:1, 2-16:1, 3-18:1, 4-16:1) + 1-acylglycerophosphocholine (18:0)  (mitochondrial membrane)
   Genes: YPR140W
   Evidence: PMID 22345606

131. MLCL (1-16:1, 2-16:1, 4-16:1):PC (1-18:1, 2-18:1) acyltransferase, mitochondrial membrane, EC 2.3.1.23
   monolysocardiolipin (1-16:1, 2-16:1, 4-16:1) + phosphatidylcholine (1-18:1, 2-18:1) ⇌ cardiolipin (1-16:1, 2-16:1, 3-18:1, 4-16:1) + 1-acylglycerophosphocholine (18:1)  (mitochondrial membrane)
   Genes: YPR140W
   Evidence: PMID 22345606

132. MLCL (2-16:1, 3-18:1, 4-16:1):PC (1-18:1, 2-18:1) acyltransferase, mitochondrial membrane, EC 2.3.1.23
   monolysocardiolipin (2-16:1, 3-18:1, 4-16:1) + phosphatidylcholine (1-18:1, 2-18:1) ⇌ cardiolipin (1-18:1, 2-16:1, 3-18:1, 4-16:1) + 1-acylglycerophosphocholine (18:1)  (mitochondrial membrane)
   Genes: YPR140W
   Evidence: PMID 22345606

133. MLCL (2-16:1, 3-18:1, 4-16:1):PC (1-16:0, 2-18:1) acyltransferase, mitochondrial membrane, EC 2.3.1.23
   monolysocardiolipin (2-16:1, 3-18:1, 4-16:1) + phosphatidylcholine (1-16:0, 2-18:1) ⇌ cardiolipin (1-18:1, 2-16:1, 3-18:1, 4-16:1) + 1-acylglycerophosphocholine (16:0)  (mitochondrial membrane)
   Genes: YPR140W
   Evidence: PMID 22345606

134. MLCL (2-16:1, 3-18:1, 4-16:1):PC (1-16:1, 2-18:1) acyltransferase, mitochondrial membrane, EC 2.3.1.23
   monolysocardiolipin (2-16:1, 3-18:1, 4-16:1) + phosphatidylcholine (1-16:1, 2-18:1) ⇌ cardiolipin (1-18:1, 2-16:1, 3-18:1, 4-16:1) + 1-acylglycerophosphocholine (16:1)  (mitochondrial membrane)
   Genes: YPR140W
   Evidence: PMID 22345606

135. MLCL (2-16:1, 3-18:1, 4-16:1):PC (1-18:0, 2-18:1) acyltransferase, mitochondrial membrane, EC 2.3.1.23
   monolysocardiolipin (2-16:1, 3-18:1, 4-16:1) + phosphatidylcholine (1-18:0, 2-18:1) ⇌ cardiolipin (1-18:1, 2-16:1, 3-18:1, 4-16:1) + 1-acylglycerophosphocholine (18:0)  (mitochondrial membrane)
   Genes: YPR140W
   Evidence: PMID 22345606

136. MLCL (1-18:1, 2-16:1, 4-16:1):PC (1-16:0, 2-18:1) acyltransferase, mitochondrial membrane, EC 2.3.1.23
   monolysocardiolipin (1-18:1, 2-16:1, 4-16:1) + phosphatidylcholine (1-16:0, 2-18:1) ⇌ cardiolipin (1-18:1, 2-16:1, 3-18:1, 4-16:1) + 1-acylglycerophosphocholine (16:0)  (mitochondrial membrane)
   Genes: YPR140W
   Evidence: PMID 22345606

137. MLCL (1-18:1, 2-16:1, 4-16:1):PC (1-16:1, 2-18:1) acyltransferase, mitochondrial membrane, EC 2.3.1.23
   monolysocardiolipin (1-18:1, 2-16:1, 4-16:1) + phosphatidylcholine (1-16:1, 2-18:1) ⇌ cardiolipin (1-18:1, 2-16:1, 3-18:1, 4-16:1) + 1-acylglycerophosphocholine (16:1)  (mitochondrial membrane)
   Genes: YPR140W
   Evidence: PMID 22345606

138. MLCL (1-18:1, 2-16:1, 4-16:1):PC (1-18:0, 2-18:1) acyltransferase, mitochondrial membrane, EC 2.3.1.23
   monolysocardiolipin (1-18:1, 2-16:1, 4-16:1) + phosphatidylcholine (1-18:0, 2-18:1) ⇌ cardiolipin (1-18:1, 2-16:1, 3-18:1, 4-16:1) + 1-acylglycerophosphocholine (18:0)  (mitochondrial membrane)
   Genes: YPR140W
   Evidence: PMID 22345606

139. MLCL (1-18:1, 2-16:1, 4-16:1):PC (1-18:1, 2-18:1) acyltransferase, mitochondrial membrane, EC 2.3.1.23
   monolysocardiolipin (1-18:1, 2-16:1, 4-16:1) + phosphatidylcholine (1-18:1, 2-18:1) ⇌ cardiolipin (1-18:1, 2-16:1, 3-18:1, 4-16:1) + 1-acylglycerophosphocholine (18:1)  (mitochondrial membrane)
   Genes: YPR140W
   Evidence: PMID 22345606

140. MLCL (2-16:1, 3-16:0, 4-18:1):PC (1-18:1, 2-16:1) acyltransferase, mitochondrial membrane, EC 2.3.1.23
   monolysocardiolipin (2-16:1, 3-16:0, 4-18:1) + phosphatidylcholine (1-18:1, 2-16:1) ⇌ cardiolipin (1-16:1, 2-16:1, 3-16:0, 4-18:1) + 1-acylglycerophosphocholine (18:1)  (mitochondrial membrane)
   Genes: YPR140W
   Evidence: PMID 22345606

141. MLCL (2-16:1, 3-16:0, 4-18:1):PC (1-16:0, 2-16:1) acyltransferase, mitochondrial membrane, EC 2.3.1.23
   monolysocardiolipin (2-16:1, 3-16:0, 4-18:1) + phosphatidylcholine (1-16:0, 2-16:1) ⇌ cardiolipin (1-16:1, 2-16:1, 3-16:0, 4-18:1) + 1-acylglycerophosphocholine (16:0)  (mitochondrial membrane)
   Genes: YPR140W
   Evidence: PMID 22345606

142. MLCL (2-16:1, 3-16:0, 4-18:1):PC (1-16:1, 2-16:1) acyltransferase, mitochondrial membrane, EC 2.3.1.23
   monolysocardiolipin (2-16:1, 3-16:0, 4-18:1) + phosphatidylcholine (1-16:1, 2-16:1) ⇌ cardiolipin (1-16:1, 2-16:1, 3-16:0, 4-18:1) + 1-acylglycerophosphocholine (16:1)  (mitochondrial membrane)
   Genes: YPR140W
   Evidence: PMID 22345606

143. MLCL (2-16:1, 3-16:0, 4-18:1):PC (1-18:0, 2-16:1) acyltransferase, mitochondrial membrane, EC 2.3.1.23
   monolysocardiolipin (2-16:1, 3-16:0, 4-18:1) + phosphatidylcholine (1-18:0, 2-16:1) ⇌ cardiolipin (1-16:1, 2-16:1, 3-16:0, 4-18:1) + 1-acylglycerophosphocholine (18:0)  (mitochondrial membrane)
   Genes: YPR140W
   Evidence: PMID 22345606

144. MLCL (2-16:1, 3-16:0, 4-18:1):PC (1-18:0, 2-18:1) acyltransferase, mitochondrial membrane, EC 2.3.1.23
   monolysocardiolipin (2-16:1, 3-16:0, 4-18:1) + phosphatidylcholine (1-18:0, 2-18:1) ⇌ cardiolipin (1-18:1, 2-16:1, 3-16:0, 4-18:1) + 1-acylglycerophosphocholine (18:0)  (mitochondrial membrane)
   Genes: YPR140W
   Evidence: PMID 22345606

145. MLCL (2-16:1, 3-16:0, 4-18:1):PC (1-16:0, 2-18:1) acyltransferase, mitochondrial membrane, EC 2.3.1.23
   monolysocardiolipin (2-16:1, 3-16:0, 4-18:1) + phosphatidylcholine (1-16:0, 2-18:1) ⇌ cardiolipin (1-18:1, 2-16:1, 3-16:0, 4-18:1) + 1-acylglycerophosphocholine (16:0)  (mitochondrial membrane)
   Genes: YPR140W
   Evidence: PMID 22345606

146. MLCL (2-16:1, 3-16:0, 4-18:1):PC (1-16:1, 2-18:1) acyltransferase, mitochondrial membrane, EC 2.3.1.23
   monolysocardiolipin (2-16:1, 3-16:0, 4-18:1) + phosphatidylcholine (1-16:1, 2-18:1) ⇌ cardiolipin (1-18:1, 2-16:1, 3-16:0, 4-18:1) + 1-acylglycerophosphocholine (16:1)  (mitochondrial membrane)
   Genes: YPR140W
   Evidence: PMID 22345606

147. MLCL (2-16:1, 3-16:0, 4-18:1):PC (1-18:1, 2-18:1) acyltransferase, mitochondrial membrane, EC 2.3.1.23
   monolysocardiolipin (2-16:1, 3-16:0, 4-18:1) + phosphatidylcholine (1-18:1, 2-18:1) ⇌ cardiolipin (1-18:1, 2-16:1, 3-16:0, 4-18:1) + 1-acylglycerophosphocholine (18:1)  (mitochondrial membrane)
   Genes: YPR140W
   Evidence: PMID 22345606

148. MLCL (2-16:1, 3-16:1, 4-18:1):PC (1-18:1, 2-16:1) acyltransferase, mitochondrial membrane, EC 2.3.1.23
   monolysocardiolipin (2-16:1, 3-16:1, 4-18:1) + phosphatidylcholine (1-18:1, 2-16:1) ⇌ cardiolipin (1-16:1, 2-16:1, 3-16:1, 4-18:1) + 1-acylglycerophosphocholine (18:1)  (mitochondrial membrane)
   Genes: YPR140W
   Evidence: PMID 22345606

149. MLCL (2-16:1, 3-16:1, 4-18:1):PC (1-16:0, 2-16:1) acyltransferase, mitochondrial membrane, EC 2.3.1.23
   monolysocardiolipin (2-16:1, 3-16:1, 4-18:1) + phosphatidylcholine (1-16:0, 2-16:1) ⇌ cardiolipin (1-16:1, 2-16:1, 3-16:1, 4-18:1) + 1-acylglycerophosphocholine (16:0)  (mitochondrial membrane)
   Genes: YPR140W
   Evidence: PMID 22345606

150. MLCL (2-16:1, 3-16:1, 4-18:1):PC (1-16:1, 2-16:1) acyltransferase, mitochondrial membrane, EC 2.3.1.23
   monolysocardiolipin (2-16:1, 3-16:1, 4-18:1) + phosphatidylcholine (1-16:1, 2-16:1) ⇌ cardiolipin (1-16:1, 2-16:1, 3-16:1, 4-18:1) + 1-acylglycerophosphocholine (16:1)  (mitochondrial membrane)
   Genes: YPR140W
   Evidence: PMID 22345606

151. MLCL (2-16:1, 3-16:1, 4-18:1):PC (1-18:0, 2-16:1) acyltransferase, mitochondrial membrane, EC 2.3.1.23
   monolysocardiolipin (2-16:1, 3-16:1, 4-18:1) + phosphatidylcholine (1-18:0, 2-16:1) ⇌ cardiolipin (1-16:1, 2-16:1, 3-16:1, 4-18:1) + 1-acylglycerophosphocholine (18:0)  (mitochondrial membrane)
   Genes: YPR140W
   Evidence: PMID 22345606

152. MLCL (1-16:1, 2-16:1, 4-18:1):PC (1-16:0, 2-16:1) acyltransferase, mitochondrial membrane, EC 2.3.1.23
   monolysocardiolipin (1-16:1, 2-16:1, 4-18:1) + phosphatidylcholine (1-16:0, 2-16:1) ⇌ cardiolipin (1-16:1, 2-16:1, 3-16:1, 4-18:1) + 1-acylglycerophosphocholine (16:0)  (mitochondrial membrane)
   Genes: YPR140W
   Evidence: PMID 22345606

153. MLCL (1-16:1, 2-16:1, 4-18:1):PC (1-16:1, 2-16:1) acyltransferase, mitochondrial membrane, EC 2.3.1.23
   monolysocardiolipin (1-16:1, 2-16:1, 4-18:1) + phosphatidylcholine (1-16:1, 2-16:1) ⇌ cardiolipin (1-16:1, 2-16:1, 3-16:1, 4-18:1) + 1-acylglycerophosphocholine (16:1)  (mitochondrial membrane)
   Genes: YPR140W
   Evidence: PMID 22345606

154. MLCL (1-16:1, 2-16:1, 4-18:1):PC (1-18:0, 2-16:1) acyltransferase, mitochondrial membrane, EC 2.3.1.23
   monolysocardiolipin (1-16:1, 2-16:1, 4-18:1) + phosphatidylcholine (1-18:0, 2-16:1) ⇌ cardiolipin (1-16:1, 2-16:1, 3-16:1, 4-18:1) + 1-acylglycerophosphocholine (18:0)  (mitochondrial membrane)
   Genes: YPR140W
   Evidence: PMID 22345606

155. MLCL (1-16:1, 2-16:1, 4-18:1):PC (1-18:1, 2-16:1) acyltransferase, mitochondrial membrane, EC 2.3.1.23
   monolysocardiolipin (1-16:1, 2-16:1, 4-18:1) + phosphatidylcholine (1-18:1, 2-16:1) ⇌ cardiolipin (1-16:1, 2-16:1, 3-16:1, 4-18:1) + 1-acylglycerophosphocholine (18:1)  (mitochondrial membrane)
   Genes: YPR140W
   Evidence: PMID 22345606

156. MLCL (2-16:1, 3-16:1, 4-18:1):PC (1-18:1, 2-18:1) acyltransferase, mitochondrial membrane, EC 2.3.1.23
   monolysocardiolipin (2-16:1, 3-16:1, 4-18:1) + phosphatidylcholine (1-18:1, 2-18:1) ⇌ cardiolipin (1-18:1, 2-16:1, 3-16:1, 4-18:1) + 1-acylglycerophosphocholine (18:1)  (mitochondrial membrane)
   Genes: YPR140W
   Evidence: PMID 22345606

157. MLCL (2-16:1, 3-16:1, 4-18:1):PC (1-16:0, 2-18:1) acyltransferase, mitochondrial membrane, EC 2.3.1.23
   monolysocardiolipin (2-16:1, 3-16:1, 4-18:1) + phosphatidylcholine (1-16:0, 2-18:1) ⇌ cardiolipin (1-18:1, 2-16:1, 3-16:1, 4-18:1) + 1-acylglycerophosphocholine (16:0)  (mitochondrial membrane)
   Genes: YPR140W
   Evidence: PMID 22345606

158. MLCL (2-16:1, 3-16:1, 4-18:1):PC (1-16:1, 2-18:1) acyltransferase, mitochondrial membrane, EC 2.3.1.23
   monolysocardiolipin (2-16:1, 3-16:1, 4-18:1) + phosphatidylcholine (1-16:1, 2-18:1) ⇌ cardiolipin (1-18:1, 2-16:1, 3-16:1, 4-18:1) + 1-acylglycerophosphocholine (16:1)  (mitochondrial membrane)
   Genes: YPR140W
   Evidence: PMID 22345606

159. MLCL (2-16:1, 3-16:1, 4-18:1):PC (1-18:0, 2-18:1) acyltransferase, mitochondrial membrane, EC 2.3.1.23
   monolysocardiolipin (2-16:1, 3-16:1, 4-18:1) + phosphatidylcholine (1-18:0, 2-18:1) ⇌ cardiolipin (1-18:1, 2-16:1, 3-16:1, 4-18:1) + 1-acylglycerophosphocholine (18:0)  (mitochondrial membrane)
   Genes: YPR140W
   Evidence: PMID 22345606

160. MLCL (1-18:1, 2-16:1, 4-18:1):PC (1-16:0, 2-16:1) acyltransferase, mitochondrial membrane, EC 2.3.1.23
   monolysocardiolipin (1-18:1, 2-16:1, 4-18:1) + phosphatidylcholine (1-16:0, 2-16:1) ⇌ cardiolipin (1-18:1, 2-16:1, 3-16:1, 4-18:1) + 1-acylglycerophosphocholine (16:0)  (mitochondrial membrane)
   Genes: YPR140W
   Evidence: PMID 22345606

161. MLCL (1-18:1, 2-16:1, 4-18:1):PC (1-16:1, 2-16:1) acyltransferase, mitochondrial membrane, EC 2.3.1.23
   monolysocardiolipin (1-18:1, 2-16:1, 4-18:1) + phosphatidylcholine (1-16:1, 2-16:1) ⇌ cardiolipin (1-18:1, 2-16:1, 3-16:1, 4-18:1) + 1-acylglycerophosphocholine (16:1)  (mitochondrial membrane)
   Genes: YPR140W
   Evidence: PMID 22345606

162. MLCL (1-18:1, 2-16:1, 4-18:1):PC (1-18:0, 2-16:1) acyltransferase, mitochondrial membrane, EC 2.3.1.23
   monolysocardiolipin (1-18:1, 2-16:1, 4-18:1) + phosphatidylcholine (1-18:0, 2-16:1) ⇌ cardiolipin (1-18:1, 2-16:1, 3-16:1, 4-18:1) + 1-acylglycerophosphocholine (18:0)  (mitochondrial membrane)
   Genes: YPR140W
   Evidence: PMID 22345606

163. MLCL (1-18:1, 2-16:1, 4-18:1):PC (1-18:1, 2-16:1) acyltransferase, mitochondrial membrane, EC 2.3.1.23
   monolysocardiolipin (1-18:1, 2-16:1, 4-18:1) + phosphatidylcholine (1-18:1, 2-16:1) ⇌ cardiolipin (1-18:1, 2-16:1, 3-16:1, 4-18:1) + 1-acylglycerophosphocholine (18:1)  (mitochondrial membrane)
   Genes: YPR140W
   Evidence: PMID 22345606

164. MLCL (2-18:1, 3-16:0, 4-16:1):PC (1-18:1, 2-16:1) acyltransferase, mitochondrial membrane, EC 2.3.1.23
   monolysocardiolipin (2-18:1, 3-16:0, 4-16:1) + phosphatidylcholine (1-18:1, 2-16:1) ⇌ cardiolipin (1-16:1, 2-18:1, 3-16:0, 4-16:1) + 1-acylglycerophosphocholine (18:1)  (mitochondrial membrane)
   Genes: YPR140W
   Evidence: PMID 22345606

165. MLCL (2-18:1, 3-16:0, 4-16:1):PC (1-16:0, 2-16:1) acyltransferase, mitochondrial membrane, EC 2.3.1.23
   monolysocardiolipin (2-18:1, 3-16:0, 4-16:1) + phosphatidylcholine (1-16:0, 2-16:1) ⇌ cardiolipin (1-16:1, 2-18:1, 3-16:0, 4-16:1) + 1-acylglycerophosphocholine (16:0)  (mitochondrial membrane)
   Genes: YPR140W
   Evidence: PMID 22345606

166. MLCL (2-18:1, 3-16:0, 4-16:1):PC (1-16:1, 2-16:1) acyltransferase, mitochondrial membrane, EC 2.3.1.23
   monolysocardiolipin (2-18:1, 3-16:0, 4-16:1) + phosphatidylcholine (1-16:1, 2-16:1) ⇌ cardiolipin (1-16:1, 2-18:1, 3-16:0, 4-16:1) + 1-acylglycerophosphocholine (16:1)  (mitochondrial membrane)
   Genes: YPR140W
   Evidence: PMID 22345606

167. MLCL (2-18:1, 3-16:0, 4-16:1):PC (1-18:0, 2-16:1) acyltransferase, mitochondrial membrane, EC 2.3.1.23
   monolysocardiolipin (2-18:1, 3-16:0, 4-16:1) + phosphatidylcholine (1-18:0, 2-16:1) ⇌ cardiolipin (1-16:1, 2-18:1, 3-16:0, 4-16:1) + 1-acylglycerophosphocholine (18:0)  (mitochondrial membrane)
   Genes: YPR140W
   Evidence: PMID 22345606

168. MLCL (2-18:1, 3-16:0, 4-16:1):PC (1-18:0, 2-18:1) acyltransferase, mitochondrial membrane, EC 2.3.1.23
   monolysocardiolipin (2-18:1, 3-16:0, 4-16:1) + phosphatidylcholine (1-18:0, 2-18:1) ⇌ 1-acylglycerophosphocholine (18:0) + cardiolipin (1-18:1, 2-18:1, 3-16:0, 4-16:1)  (mitochondrial membrane)
   Genes: YPR140W
   Evidence: PMID 22345606

169. MLCL (2-18:1, 3-16:1, 4-16:1):PC (1-18:0, 2-16:1) acyltransferase, mitochondrial membrane, EC 2.3.1.23
   monolysocardiolipin (2-18:1, 3-16:1, 4-16:1) + phosphatidylcholine (1-18:0, 2-16:1) ⇌ cardiolipin (1-16:1, 2-18:1, 3-16:1, 4-16:1) + 1-acylglycerophosphocholine (18:0)  (mitochondrial membrane)
   Genes: YPR140W
   Evidence: PMID 22345606

170. MLCL (2-18:1, 3-16:1, 4-16:1):PC (1-16:0, 2-16:1) acyltransferase, mitochondrial membrane, EC 2.3.1.23
   monolysocardiolipin (2-18:1, 3-16:1, 4-16:1) + phosphatidylcholine (1-16:0, 2-16:1) ⇌ cardiolipin (1-16:1, 2-18:1, 3-16:1, 4-16:1) + 1-acylglycerophosphocholine (16:0)  (mitochondrial membrane)
   Genes: YPR140W
   Evidence: PMID 22345606

171. MLCL (2-18:1, 3-16:1, 4-16:1):PC (1-16:1, 2-16:1) acyltransferase, mitochondrial membrane, EC 2.3.1.23
   monolysocardiolipin (2-18:1, 3-16:1, 4-16:1) + phosphatidylcholine (1-16:1, 2-16:1) ⇌ cardiolipin (1-16:1, 2-18:1, 3-16:1, 4-16:1) + 1-acylglycerophosphocholine (16:1)  (mitochondrial membrane)
   Genes: YPR140W
   Evidence: PMID 22345606

172. MLCL (2-18:1, 3-16:1, 4-16:1):PC (1-18:1, 2-16:1) acyltransferase, mitochondrial membrane, EC 2.3.1.23
   monolysocardiolipin (2-18:1, 3-16:1, 4-16:1) + phosphatidylcholine (1-18:1, 2-16:1) ⇌ cardiolipin (1-16:1, 2-18:1, 3-16:1, 4-16:1) + 1-acylglycerophosphocholine (18:1)  (mitochondrial membrane)
   Genes: YPR140W
   Evidence: PMID 22345606

173. MLCL (1-16:1, 2-18:1, 4-16:1):PC (1-16:0, 2-16:1) acyltransferase, mitochondrial membrane, EC 2.3.1.23
   monolysocardiolipin (1-16:1, 2-18:1, 4-16:1) + phosphatidylcholine (1-16:0, 2-16:1) ⇌ cardiolipin (1-16:1, 2-18:1, 3-16:1, 4-16:1) + 1-acylglycerophosphocholine (16:0)  (mitochondrial membrane)
   Genes: YPR140W
   Evidence: PMID 22345606

174. MLCL (1-16:1, 2-18:1, 4-16:1):PC (1-16:1, 2-16:1) acyltransferase, mitochondrial membrane, EC 2.3.1.23
   monolysocardiolipin (1-16:1, 2-18:1, 4-16:1) + phosphatidylcholine (1-16:1, 2-16:1) ⇌ cardiolipin (1-16:1, 2-18:1, 3-16:1, 4-16:1) + 1-acylglycerophosphocholine (16:1)  (mitochondrial membrane)
   Genes: YPR140W
   Evidence: PMID 22345606

175. MLCL (1-16:1, 2-18:1, 4-16:1):PC (1-18:0, 2-16:1) acyltransferase, mitochondrial membrane, EC 2.3.1.23
   monolysocardiolipin (1-16:1, 2-18:1, 4-16:1) + phosphatidylcholine (1-18:0, 2-16:1) ⇌ cardiolipin (1-16:1, 2-18:1, 3-16:1, 4-16:1) + 1-acylglycerophosphocholine (18:0)  (mitochondrial membrane)
   Genes: YPR140W
   Evidence: PMID 22345606

176. MLCL (1-16:1, 2-18:1, 4-16:1):PC (1-18:1, 2-16:1) acyltransferase, mitochondrial membrane, EC 2.3.1.23
   monolysocardiolipin (1-16:1, 2-18:1, 4-16:1) + phosphatidylcholine (1-18:1, 2-16:1) ⇌ cardiolipin (1-16:1, 2-18:1, 3-16:1, 4-16:1) + 1-acylglycerophosphocholine (18:1)  (mitochondrial membrane)
   Genes: YPR140W
   Evidence: PMID 22345606

177. MLCL (2-18:1, 3-16:0, 4-16:1):PC (1-18:1, 2-18:1) acyltransferase, mitochondrial membrane, EC 2.3.1.23
   monolysocardiolipin (2-18:1, 3-16:0, 4-16:1) + phosphatidylcholine (1-18:1, 2-18:1) ⇌ 1-acylglycerophosphocholine (18:1) + cardiolipin (1-18:1, 2-18:1, 3-16:0, 4-16:1)  (mitochondrial membrane)
   Genes: YPR140W
   Evidence: PMID 22345606

178. MLCL (2-18:1, 3-16:1, 4-16:1):PC (1-18:1, 2-18:1) acyltransferase, mitochondrial membrane, EC 2.3.1.23
   monolysocardiolipin (2-18:1, 3-16:1, 4-16:1) + phosphatidylcholine (1-18:1, 2-18:1) ⇌ 1-acylglycerophosphocholine (18:1) + cardiolipin (1-18:1, 2-18:1, 3-16:1, 4-16:1)  (mitochondrial membrane)
   Genes: YPR140W
   Evidence: PMID 22345606

179. MLCL (2-18:1, 3-18:0, 4-16:1):PC (1-18:1, 2-16:1) acyltransferase, mitochondrial membrane, EC 2.3.1.23
   monolysocardiolipin (2-18:1, 3-18:0, 4-16:1) + phosphatidylcholine (1-18:1, 2-16:1) ⇌ cardiolipin (1-16:1, 2-18:1, 3-18:0, 4-16:1) + 1-acylglycerophosphocholine (18:1)  (mitochondrial membrane)
   Genes: YPR140W
   Evidence: PMID 22345606

180. MLCL (2-18:1, 3-18:0, 4-16:1):PC (1-16:0, 2-16:1) acyltransferase, mitochondrial membrane, EC 2.3.1.23
   monolysocardiolipin (2-18:1, 3-18:0, 4-16:1) + phosphatidylcholine (1-16:0, 2-16:1) ⇌ cardiolipin (1-16:1, 2-18:1, 3-18:0, 4-16:1) + 1-acylglycerophosphocholine (16:0)  (mitochondrial membrane)
   Genes: YPR140W
   Evidence: PMID 22345606

181. MLCL (2-18:1, 3-18:0, 4-16:1):PC (1-16:1, 2-16:1) acyltransferase, mitochondrial membrane, EC 2.3.1.23
   monolysocardiolipin (2-18:1, 3-18:0, 4-16:1) + phosphatidylcholine (1-16:1, 2-16:1) ⇌ cardiolipin (1-16:1, 2-18:1, 3-18:0, 4-16:1) + 1-acylglycerophosphocholine (16:1)  (mitochondrial membrane)
   Genes: YPR140W
   Evidence: PMID 22345606

182. MLCL (2-18:1, 3-18:0, 4-16:1):PC (1-18:0, 2-16:1) acyltransferase, mitochondrial membrane, EC 2.3.1.23
   monolysocardiolipin (2-18:1, 3-18:0, 4-16:1) + phosphatidylcholine (1-18:0, 2-16:1) ⇌ cardiolipin (1-16:1, 2-18:1, 3-18:0, 4-16:1) + 1-acylglycerophosphocholine (18:0)  (mitochondrial membrane)
   Genes: YPR140W
   Evidence: PMID 22345606

183. MLCL (2-18:1, 3-16:1, 4-16:1):PC (1-18:0, 2-18:1) acyltransferase, mitochondrial membrane, EC 2.3.1.23
   monolysocardiolipin (2-18:1, 3-16:1, 4-16:1) + phosphatidylcholine (1-18:0, 2-18:1) ⇌ 1-acylglycerophosphocholine (18:0) + cardiolipin (1-18:1, 2-18:1, 3-16:1, 4-16:1)  (mitochondrial membrane)
   Genes: YPR140W
   Evidence: PMID 22345606

184. MLCL (2-18:1, 3-18:0, 4-16:1):PC (1-18:0, 2-18:1) acyltransferase, mitochondrial membrane, EC 2.3.1.23
   monolysocardiolipin (2-18:1, 3-18:0, 4-16:1) + phosphatidylcholine (1-18:0, 2-18:1) ⇌ 1-acylglycerophosphocholine (18:0) + cardiolipin (1-18:1, 2-18:1, 3-18:0, 4-16:1)  (mitochondrial membrane)
   Genes: YPR140W
   Evidence: PMID 22345606

185. MLCL (2-18:1, 3-18:1, 4-16:1):PC (1-18:0, 2-16:1) acyltransferase, mitochondrial membrane, EC 2.3.1.23
   monolysocardiolipin (2-18:1, 3-18:1, 4-16:1) + phosphatidylcholine (1-18:0, 2-16:1) ⇌ cardiolipin (1-16:1, 2-18:1, 3-18:1, 4-16:1) + 1-acylglycerophosphocholine (18:0)  (mitochondrial membrane)
   Genes: YPR140W
   Evidence: PMID 22345606

186. MLCL (2-18:1, 3-18:1, 4-16:1):PC (1-16:0, 2-16:1) acyltransferase, mitochondrial membrane, EC 2.3.1.23
   monolysocardiolipin (2-18:1, 3-18:1, 4-16:1) + phosphatidylcholine (1-16:0, 2-16:1) ⇌ cardiolipin (1-16:1, 2-18:1, 3-18:1, 4-16:1) + 1-acylglycerophosphocholine (16:0)  (mitochondrial membrane)
   Genes: YPR140W
   Evidence: PMID 22345606

187. MLCL (2-18:1, 3-18:1, 4-16:1):PC (1-16:1, 2-16:1) acyltransferase, mitochondrial membrane, EC 2.3.1.23
   monolysocardiolipin (2-18:1, 3-18:1, 4-16:1) + phosphatidylcholine (1-16:1, 2-16:1) ⇌ cardiolipin (1-16:1, 2-18:1, 3-18:1, 4-16:1) + 1-acylglycerophosphocholine (16:1)  (mitochondrial membrane)
   Genes: YPR140W
   Evidence: PMID 22345606

188. MLCL (2-18:1, 3-18:1, 4-16:1):PC (1-18:1, 2-16:1) acyltransferase, mitochondrial membrane, EC 2.3.1.23
   monolysocardiolipin (2-18:1, 3-18:1, 4-16:1) + phosphatidylcholine (1-18:1, 2-16:1) ⇌ cardiolipin (1-16:1, 2-18:1, 3-18:1, 4-16:1) + 1-acylglycerophosphocholine (18:1)  (mitochondrial membrane)
   Genes: YPR140W
   Evidence: PMID 22345606

189. MLCL (1-16:1, 2-18:1, 4-16:1):PC (1-16:0, 2-18:1) acyltransferase, mitochondrial membrane, EC 2.3.1.23
   monolysocardiolipin (1-16:1, 2-18:1, 4-16:1) + phosphatidylcholine (1-16:0, 2-18:1) ⇌ cardiolipin (1-16:1, 2-18:1, 3-18:1, 4-16:1) + 1-acylglycerophosphocholine (16:0)  (mitochondrial membrane)
   Genes: YPR140W
   Evidence: PMID 22345606

190. MLCL (1-16:1, 2-18:1, 4-16:1):PC (1-16:1, 2-18:1) acyltransferase, mitochondrial membrane, EC 2.3.1.23
   monolysocardiolipin (1-16:1, 2-18:1, 4-16:1) + phosphatidylcholine (1-16:1, 2-18:1) ⇌ cardiolipin (1-16:1, 2-18:1, 3-18:1, 4-16:1) + 1-acylglycerophosphocholine (16:1)  (mitochondrial membrane)
   Genes: YPR140W
   Evidence: PMID 22345606

191. MLCL (1-16:1, 2-18:1, 4-16:1):PC (1-18:0, 2-18:1) acyltransferase, mitochondrial membrane, EC 2.3.1.23
   monolysocardiolipin (1-16:1, 2-18:1, 4-16:1) + phosphatidylcholine (1-18:0, 2-18:1) ⇌ cardiolipin (1-16:1, 2-18:1, 3-18:1, 4-16:1) + 1-acylglycerophosphocholine (18:0)  (mitochondrial membrane)
   Genes: YPR140W
   Evidence: PMID 22345606

192. MLCL (1-16:1, 2-18:1, 4-16:1):PC (1-18:1, 2-18:1) acyltransferase, mitochondrial membrane, EC 2.3.1.23
   monolysocardiolipin (1-16:1, 2-18:1, 4-16:1) + phosphatidylcholine (1-18:1, 2-18:1) ⇌ cardiolipin (1-16:1, 2-18:1, 3-18:1, 4-16:1) + 1-acylglycerophosphocholine (18:1)  (mitochondrial membrane)
   Genes: YPR140W
   Evidence: PMID 22345606

193. MLCL (2-18:1, 3-18:0, 4-16:1):PC (1-18:1, 2-18:1) acyltransferase, mitochondrial membrane, EC 2.3.1.23
   monolysocardiolipin (2-18:1, 3-18:0, 4-16:1) + phosphatidylcholine (1-18:1, 2-18:1) ⇌ 1-acylglycerophosphocholine (18:1) + cardiolipin (1-18:1, 2-18:1, 3-18:0, 4-16:1)  (mitochondrial membrane)
   Genes: YPR140W
   Evidence: PMID 22345606

194. MLCL (2-18:1, 3-18:1, 4-16:1):PC (1-18:1, 2-18:1) acyltransferase, mitochondrial membrane, EC 2.3.1.23
   monolysocardiolipin (2-18:1, 3-18:1, 4-16:1) + phosphatidylcholine (1-18:1, 2-18:1) ⇌ 1-acylglycerophosphocholine (18:1) + cardiolipin (1-18:1, 2-18:1, 3-18:1, 4-16:1)  (mitochondrial membrane)
   Genes: YPR140W
   Evidence: PMID 22345606

195. MLCL (2-18:1, 3-16:0, 4-18:1):PC (1-18:1, 2-16:1) acyltransferase, mitochondrial membrane, EC 2.3.1.23
   monolysocardiolipin (2-18:1, 3-16:0, 4-18:1) + phosphatidylcholine (1-18:1, 2-16:1) ⇌ cardiolipin (1-16:1, 2-18:1, 3-16:0, 4-18:1) + 1-acylglycerophosphocholine (18:1)  (mitochondrial membrane)
   Genes: YPR140W
   Evidence: PMID 22345606

196. MLCL (2-18:1, 3-16:0, 4-18:1):PC (1-16:0, 2-16:1) acyltransferase, mitochondrial membrane, EC 2.3.1.23
   monolysocardiolipin (2-18:1, 3-16:0, 4-18:1) + phosphatidylcholine (1-16:0, 2-16:1) ⇌ cardiolipin (1-16:1, 2-18:1, 3-16:0, 4-18:1) + 1-acylglycerophosphocholine (16:0)  (mitochondrial membrane)
   Genes: YPR140W
   Evidence: PMID 22345606

197. MLCL (2-18:1, 3-16:0, 4-18:1):PC (1-16:1, 2-16:1) acyltransferase, mitochondrial membrane, EC 2.3.1.23
   monolysocardiolipin (2-18:1, 3-16:0, 4-18:1) + phosphatidylcholine (1-16:1, 2-16:1) ⇌ cardiolipin (1-16:1, 2-18:1, 3-16:0, 4-18:1) + 1-acylglycerophosphocholine (16:1)  (mitochondrial membrane)
   Genes: YPR140W
   Evidence: PMID 22345606

198. MLCL (2-18:1, 3-16:0, 4-18:1):PC (1-18:0, 2-16:1) acyltransferase, mitochondrial membrane, EC 2.3.1.23
   monolysocardiolipin (2-18:1, 3-16:0, 4-18:1) + phosphatidylcholine (1-18:0, 2-16:1) ⇌ cardiolipin (1-16:1, 2-18:1, 3-16:0, 4-18:1) + 1-acylglycerophosphocholine (18:0)  (mitochondrial membrane)
   Genes: YPR140W
   Evidence: PMID 22345606

199. MLCL (2-18:1, 3-18:1, 4-16:1):PC (1-18:0, 2-18:1) acyltransferase, mitochondrial membrane, EC 2.3.1.23
   monolysocardiolipin (2-18:1, 3-18:1, 4-16:1) + phosphatidylcholine (1-18:0, 2-18:1) ⇌ 1-acylglycerophosphocholine (18:0) + cardiolipin (1-18:1, 2-18:1, 3-18:1, 4-16:1)  (mitochondrial membrane)
   Genes: YPR140W
   Evidence: PMID 22345606

200. MLCL (2-18:1, 3-16:0, 4-18:1):PC (1-18:0, 2-18:1) acyltransferase, mitochondrial membrane, EC 2.3.1.23
   monolysocardiolipin (2-18:1, 3-16:0, 4-18:1) + phosphatidylcholine (1-18:0, 2-18:1) ⇌ 1-acylglycerophosphocholine (18:0) + cardiolipin (1-18:1, 2-18:1, 3-16:0, 4-18:1)  (mitochondrial membrane)
   Genes: YPR140W
   Evidence: PMID 22345606

201. MLCL (2-18:1, 3-16:1, 4-18:1):PC (1-18:0, 2-16:1) acyltransferase, mitochondrial membrane, EC 2.3.1.23
   monolysocardiolipin (2-18:1, 3-16:1, 4-18:1) + phosphatidylcholine (1-18:0, 2-16:1) ⇌ cardiolipin (1-16:1, 2-18:1, 3-16:1, 4-18:1) + 1-acylglycerophosphocholine (18:0)  (mitochondrial membrane)
   Genes: YPR140W
   Evidence: PMID 22345606

202. MLCL (2-18:1, 3-16:1, 4-18:1):PC (1-16:0, 2-16:1) acyltransferase, mitochondrial membrane, EC 2.3.1.23
   monolysocardiolipin (2-18:1, 3-16:1, 4-18:1) + phosphatidylcholine (1-16:0, 2-16:1) ⇌ cardiolipin (1-16:1, 2-18:1, 3-16:1, 4-18:1) + 1-acylglycerophosphocholine (16:0)  (mitochondrial membrane)
   Genes: YPR140W
   Evidence: PMID 22345606

Subsystem: Glycerophospholipid metabolism